KBase model GCF_000763535.1: Galactose metabolism
Organism: Vibrio coralliilyticus
9 reactions and 12 genes.
The model file names no subsystems; reactions are grouped by the subsystem or pathway that their identifiers have in BiGG, VMH, KEGG or MetaCyc, so a group may be only a fragment of its pathway.

reaction | equation | compartment | EC | gene rule | PMID
ATP:D-tagatose-6-phosphate 1-phosphotransferase | ATP + D-Tagatose 6-phosphate <-> ADP + H+ + D-Tagatose 1,6-biphosphate | cytosol | 2.7.1.11, 2.7.1.144, 2.7.1.56 | JV59_RS19255 or JV59_RS00150 | -
UDPglucose 4-epimerase | UDP-glucose <-> UDP-galactose | cytosol | 5.1.3.2 | JV59_RS19600 and JV59_RS12165 | -
UTP:alpha-D-galactose-1-phosphate uridylyltransferase | UTP + D-Galactose 1-phosphate <-> PPi + UDP-galactose | cytosol | 2.7.7.10 | JV59_RS12160 | -
a-galactosidase (stachyose) | H2O + Stachyose -> Galactose + Melitose | cytosol | 3.2.1.22 | JV59_RS04325 and JV59_RS25725 and JV59_RS12220 | -
melibiose galactohydrolase | H2O + Melibiose <-> D-Glucose + Galactose | cytosol | 3.2.1.22 | JV59_RS04325 and JV59_RS25725 and JV59_RS12220 | -
ATP:D-galactose 1-phosphotransferase | ATP + Galactose <-> ADP + H+ + D-Galactose 1-phosphate | cytosol | 2.7.1.6 | JV59_RS12155 | -
Raffinose galactohydrolase | H2O + Melitose -> Sucrose + Galactose | cytosol | 3.2.1.22 | JV59_RS04325 and JV59_RS25725 and JV59_RS12220 | -
Raffinose fructohydrolase | H2O + Melitose -> D-Fructose + Melibiose | cytosol | 3.2.1.26 | JV59_RS05895 and JV59_RS20750 and JV59_RS05120 | -
rxn03838 | H2O + Manninotriose -> Galactose + Melibiose | cytosol | 3.2.1.22 | JV59_RS04325 and JV59_RS25725 and JV59_RS12220 | -